bin9.mdl (vicru93/Community-scale-metabolic-modelling-in-AD): Fructose and mannose metabolism
Organism: an organism or community that the file does not name
8 reactions and 19 genes.
The model file names no subsystems; reactions are grouped by the subsystem or pathway that their identifiers have in BiGG, VMH, KEGG or MetaCyc, so a group may be only a fragment of its pathway.

- ATP + D-fructose-1-phosphate -> ADP + H+ + D-fructose-1,6-bisphosphate in the cytosol. ATP:D-fructose-1-phosphate 6-phosphotransferase (EC 2.7.1.56), encoded by bin9_IDBA_re-assembly_contigs.fa_assembly.RAST.CDS.1484 and bin9_IDBA_re-assembly_contigs.fa_assembly.RAST.CDS.1484_mRNA.
- D-fructose-1-phosphate <-> Glycerone-phosphate + D-Glyceraldehyde in the cytosol. D-Fructose 1-phosphate D-glyceraldehyde-3-phosphate-lyase (EC 4.1.2.13), encoded by bin9_IDBA_re-assembly_contigs.fa_assembly.RAST.CDS.2023 and bin9_IDBA_re-assembly_contigs.fa_assembly.RAST.CDS.222_mRNA and bin9_IDBA_re-assembly_contigs.fa_assembly.RAST.CDS.743_mRNA and bin9_IDBA_re-assembly_contigs.fa_assembly.RAST.CDS.2023_mRNA and bin9_IDBA_re-assembly_contigs.fa_assembly.RAST.CDS.743 and bin9_IDBA_re-assembly_contigs.fa_assembly.RAST.CDS.222.
- L-Fucose <-> L-Fuculose in the cytosol. L-fucose aldose-ketose-isomerase (EC 5.3.1.25, 5.3.1.3), encoded by bin9_IDBA_re-assembly_contigs.fa_assembly.RAST.CDS.1904.
- ATP + L-Fuculose -> ADP + H+ + L-Fuculose1-phosphate in the cytosol. ATP:L-fuculose 1-phosphotransferase (EC 2.7.1.51), encoded by bin9_IDBA_re-assembly_contigs.fa_assembly.RAST.CDS.1905_mRNA and bin9_IDBA_re-assembly_contigs.fa_assembly.RAST.CDS.1905.
- L-Rhamnose <-> L-Rhamnulose in the cytosol. L-Rhamnose ketol-isomerase (EC 5.3.1.14), encoded by bin9_IDBA_re-assembly_contigs.fa_assembly.RAST.CDS.2028.
- beta-L-Rhamnose <-> L-Rhamnulose in the cytosol. L-Rhamnose ketol-isomerase (EC 5.3.1.14), encoded by bin9_IDBA_re-assembly_contigs.fa_assembly.RAST.CDS.2028.
- alpha-L-Rhamnose <-> L-Rhamnulose in the cytosol. L-Rhamnose ketol-isomerase (EC 5.3.1.14), encoded by bin9_IDBA_re-assembly_contigs.fa_assembly.RAST.CDS.2028.
- D-mannose-6-phosphate <-> D-Mannose1-phosphate in the cytosol. D-Mannose 6-phosphate 1,6-phosphomutase (EC 5.4.2.8), encoded by bin9_IDBA_re-assembly_contigs.fa_assembly.RAST.CDS.1610_mRNA and bin9_IDBA_re-assembly_contigs.fa_assembly.RAST.CDS.1610 and bin9_IDBA_re-assembly_contigs.fa_assembly.RAST.CDS.51 and bin9_IDBA_re-assembly_contigs.fa_assembly.RAST.CDS.51_mRNA and bin9_IDBA_re-assembly_contigs.fa_assembly.RAST.CDS.283_mRNA and bin9_IDBA_re-assembly_contigs.fa_assembly.RAST.CDS.1048 and bin9_IDBA_re-assembly_contigs.fa_assembly.RAST.CDS.283.

Genes: bin9_IDBA_re-assembly_contigs.fa_assembly.RAST.CDS.1905_mRNA, bin9_IDBA_re-assembly_contigs.fa_assembly.RAST.CDS.1905, bin9_IDBA_re-assembly_contigs.fa_assembly.RAST.CDS.1484, bin9_IDBA_re-assembly_contigs.fa_assembly.RAST.CDS.1484_mRNA, bin9_IDBA_re-assembly_contigs.fa_assembly.RAST.CDS.2023, bin9_IDBA_re-assembly_contigs.fa_assembly.RAST.CDS.222_mRNA, bin9_IDBA_re-assembly_contigs.fa_assembly.RAST.CDS.743_mRNA, bin9_IDBA_re-assembly_contigs.fa_assembly.RAST.CDS.2023_mRNA, bin9_IDBA_re-assembly_contigs.fa_assembly.RAST.CDS.743, bin9_IDBA_re-assembly_contigs.fa_assembly.RAST.CDS.222, bin9_IDBA_re-assembly_contigs.fa_assembly.RAST.CDS.1904, bin9_IDBA_re-assembly_contigs.fa_assembly.RAST.CDS.2028, bin9_IDBA_re-assembly_contigs.fa_assembly.RAST.CDS.1610_mRNA, bin9_IDBA_re-assembly_contigs.fa_assembly.RAST.CDS.1610, bin9_IDBA_re-assembly_contigs.fa_assembly.RAST.CDS.51, bin9_IDBA_re-assembly_contigs.fa_assembly.RAST.CDS.51_mRNA, bin9_IDBA_re-assembly_contigs.fa_assembly.RAST.CDS.283_mRNA, bin9_IDBA_re-assembly_contigs.fa_assembly.RAST.CDS.1048, bin9_IDBA_re-assembly_contigs.fa_assembly.RAST.CDS.283